Methionine Metabolism in an organism or community that the file does not name
Subsystem of E. coli iJR904 (bioasp/meneco-pp), a genome-scale metabolic model of an organism or community that the file does not name. It holds 8 reactions.
The model file names no subsystems; reactions are grouped by the subsystem or pathway that their identifiers have in BiGG, VMH, KEGG or MetaCyc, so a group may be only a fragment of its pathway.

1. S-adenosylhomocysteine nucleosidase, EC 3.2.2.9
   S-Adenosyl-L-homocysteine + H2O => S-Ribosyl-L-homocysteine + Adenine  (cytosol)

2. S-ribosylhomocysteine cleavage enzyme, EC 4.4.1.21
   S-Ribosyl-L-homocysteine => 4,5-dihydroxy-2,3-pentanedione + hcys-L  (cytosol)

3. 4,5-dihydroxy-2,3-pentanedione cyclization (spontaneous)
   4,5-dihydroxy-2,3-pentanedione => H2O + 4-hydroxy-5-methyl-3(2H)-furanone  (cytosol)

4. Methionine synthase, EC 2.1.1.13
   5-Methyltetrahydrofolate + hcys-L => 5,6,7,8-Tetrahydrofolate + met-L  (cytosol)

5. Methionine adenosyltransferase, EC 2.5.1.6
   ATP C10H12N5O13P3 + H2O + met-L => Diphosphate + Phosphate + S-Adenosyl-L-methionine  (cytosol)

6. Homoserine O-succinyltransferase, EC 2.3.1.46
   hom-L + Succinyl-CoA => O-Succinyl-L-homoserine + CoA  (cytosol)

7. O-succinylhomoserine lyase (L-cysteine), EC 2.5.1.48
   cys-L + O-Succinyl-L-homoserine => Succinate + H+ + cyst-L  (cytosol)

8. Cystathionine b-lyase, EC 4.4.1.8
   cyst-L + H2O => Pyruvate + hcys-L + Ammonium  (cytosol)